Citric Acid Cycle in Lactobacillus fermentum IFO 3956
Subsystem of EMBL GEMs Lactobacillus fermentum IFO 3956, a genome-scale metabolic model of Lactobacillus fermentum IFO 3956. It holds 6 reactions and 3 genes.
The model file names no subsystems; reactions are grouped by the subsystem or pathway that their identifiers have in BiGG, VMH, KEGG or MetaCyc, so a group may be only a fragment of its pathway.

reaction | equation | compartment | EC | gene rule | PMID
ACITL: ATP-Citrate lyase | ATP + Citrate + CoA → Acetyl-CoA + ADP + Oxaloacetate + Phosphate | cytosol | 4.1.3.6 | - | -
MDH: Malate dehydrogenase | L-Malate + NAD+ ⇌ H+ + NADH + Oxaloacetate | cytosol | 1.1.1.37 | WP_012390864.1 or WP_012391074.1 | -
AKGDb: Oxoglutarate dehydrogenase (dihydrolipoamide S-succinyltransferase) | CoA + S Succinyldihydrolipoamide → Succinyl-CoA + Dihydrolipoamide | cytosol | 2.3.1.61 | - | -
ICDHyr: Isocitrate dehydrogenase (NADP) | Isocitrate + NADP+ ⇌ 2-Oxoglutarate + CO2 + NADPH | cytosol | 1.1.1.42 | WP_012391232.1 | -
MOX: Malate oxidase | L-Malate + O2 → Hydrogen peroxide + Oxaloacetate | cytosol | 1.1.5.4 | - | -
SUCD1: Succinate dehydrogenase | FADH2 + Fumarate → FAD + Succinate | cytosol | 1.3.5.1 | - | -

Genes: WP_012391232.1, WP_012390864.1, WP_012391074.1